A KEGG organism pathway
Organism: Lysinibacillus sp. OF-1 (Prokaryotes > Bacteria > Bacilli > Lysinibacillus)
Genes are placed on KEGG's reference pathway by orthology. The organism may not use every step.
Only part of this genome's gene assignments is listed here.

Reaction sequence 1 (genes listed for only part of it):
Step 1: L-Aspartate => 4-Phospho-L-aspartate. ATP + L-Aspartate <=> ADP + 4-Phospho-L-aspartate (R00480, EC 2.7.2.4). Catalysed by aspartate kinase: NV349_09390.
Step 2: 4-Phospho-L-aspartate => L-Aspartate 4-semialdehyde. Reaction R02291.
Step 3: L-Aspartate 4-semialdehyde <=> L-Homoserine. L-Homoserine + NAD+ <=> L-Aspartate 4-semialdehyde + NADH + H+ (R01773, EC 1.1.1.3). Catalysed by homoserine dehydrogenase: NV349_01985. Alternatively: L-Homoserine + NADP+ <=> L-Aspartate 4-semialdehyde + NADPH + H+ (R01775, EC 1.1.1.3). Catalysed by homoserine dehydrogenase: NV349_01985.
Step 4: L-Homoserine => O-Phospho-L-homoserine. ATP + L-Homoserine <=> ADP + O-Phospho-L-homoserine (R01771, EC 2.7.1.39). Catalysed by homoserine kinase: thrB (NV349_20990).
Step 5: O-Phospho-L-homoserine => L-Threonine. O-Phospho-L-homoserine + H2O <=> L-Threonine + Orthophosphate (R01466, EC 4.2.3.1). Catalysed by threonine synthase: thrC (NV349_20985).

Reaction sequence 2:
Step 1: Glycine + Lipoylprotein <=> [Protein]-S8-aminomethyldihydrolipoyllysine + CO2 (R03425, EC 1.4.4.2). Catalysed by glycine cleavage system P protein (glycine dehydrogenase) subunit 1: gcvPA (NV349_14230).
Step 2: [Protein]-S8-aminomethyldihydrolipoyllysine + Tetrahydrofolate <=> Dihydrolipoylprotein + 5,10-Methylenetetrahydrofolate + Ammonia (R04125, EC 2.1.2.10). Catalysed by glycine cleavage system T protein (aminomethyltransferase): gcvT (NV349_14235).
Step 3: Dihydrolipoylprotein => Lipoylprotein. Dihydrolipoylprotein + NAD+ <=> Lipoylprotein + NADH + H+ (R03815, EC 1.8.1.4). Catalysed by dihydrolipoyl dehydrogenase: lpdA (NV349_03835), lpdA (NV349_04220), lpdA (NV349_13700).
Step 4: From the substrate of step 2: Glycine + Tetrahydrofolate => Ammonia + 5,10-Methylenetetrahydrofolate. Glycine + Tetrahydrofolate + NAD+ <=> 5,10-Methylenetetrahydrofolate + Ammonia + CO2 + NADH + H+ (R01221, EC 1.4.1.27). Catalysed by glycine cleavage system P protein (glycine dehydrogenase) subunit 1: gcvPA; dihydrolipoyl dehydrogenase: lpdA; glycine cleavage system T protein (aminomethyltransferase): gcvT; glycine cleavage system H protein: gcvH (NV349_18250).

Reaction sequence 3 (genes listed for only part of it):
Step 1: 3-Phospho-D-glycerate <=> 3-Phosphonooxypyruvate. 3-Phospho-D-glycerate + NAD+ <=> 3-Phosphonooxypyruvate + NADH + H+ (R01513, EC 1.1.1.95). Catalysed by D-3-phosphoglycerate dehydrogenase / 2-oxoglutarate reductase: serA (NV349_19160).
Step 2: 3-Phosphonooxypyruvate <=> O-Phospho-L-serine. O-Phospho-L-serine + 2-Oxoglutarate <=> 3-Phosphonooxypyruvate + L-Glutamate (R04173, EC 2.6.1.52). Catalysed by phosphoserine aminotransferase: serC (NV349_14520).
Step 3: O-Phospho-L-serine => L-Serine. Reaction R00582.

Further reactions:
Sarcosine => Glycine. Sarcosine + H2O + Oxygen <=> Glycine + Formaldehyde + Hydrogen peroxide (R00610, EC 1.5.3.1). Catalysed by sarcosine oxidase: solA (NV349_06215).
L-Serine => Pyruvate. L-Serine <=> Pyruvate + Ammonia (R00220, EC 4.3.1.17, 4.3.1.19). Catalysed by L-serine dehydratase: sdaAB (NV349_04915), sdaAA (NV349_04920); threonine dehydratase: ilvA (NV349_02495).
L-Threonine => 2-Oxobutanoate. L-Threonine <=> 2-Oxobutanoate + Ammonia (R00996, EC 4.3.1.19). Catalysed by threonine dehydratase: ilvA.
L-Serine <=> D-Serine (R00589, EC 5.1.1.10). Catalysed by amino-acid racemase: NV349_08525.
D-Serine <=> Pyruvate. D-Serine <=> Pyruvate + Ammonia (R00221, EC 4.3.1.18). Catalysed by D-serine dehydratase: NV349_07955.
L-Serine => Phosphatidylserine. CDP-diacylglycerol + L-Serine <=> CMP + Phosphatidylserine (R01800, EC 2.7.8.8). Catalysed by CDP-diacylglycerol---serine O-phosphatidyltransferase: pssA (NV349_15385).
L-Serine => L-Tryptophan. L-Serine + Indoleglycerol phosphate <=> L-Tryptophan + D-Glyceraldehyde 3-phosphate + H2O (R02722, EC 4.2.1.20). Catalysed by tryptophan synthase alpha chain: trpA (NV349_15710).
D-Glycerate => 2-Phospho-D-glycerate. D-Glycerate + ATP <=> 2-Phospho-D-glycerate + ADP (R08572, EC 2.7.1.165). Catalysed by glycerate 2-kinase: NV349_19195.
2-Phospho-D-glycerate <=> 3-Phospho-D-glycerate (R01518, EC 5.4.2.12). Catalysed by 2,3-bisphosphoglycerate-independent phosphoglycerate mutase: gpmI (NV349_18775).

The pathway described above: Glycine, serine and threonine metabolism - Lysinibacillus sp. OF-1
KEGG pathway lyo00260
Class: Metabolism > Amino acid metabolism
